Membrane Lipid Metabolism in Actinomyces meyeri W712
Subsystem of EMBL GEMs Actinomyces meyeri W712, a genome-scale metabolic model of Actinomyces meyeri W712. It holds 19 reactions and 1 gene.
The model file names no subsystems; reactions are grouped by the subsystem or pathway that their identifiers have in BiGG, VMH, KEGG or MetaCyc, so a group may be only a fragment of its pathway.

1. Acetyl-CoA C-acyltransferase (decanoyl-CoA) (r), EC 2.3.1.9
   3-Oxododecanoyl-CoA + CoA -> Acetyl-CoA + Decanoyl-CoA (n-C10:0CoA)  (cytosol)

2. Acetyl-CoA C-acyltransferase (butanoyl-CoA) (r), EC 2.3.1.9
   Acetyl-CoA + Butanoyl-CoA <-> 3-Oxohexanoyl-CoA + CoA  (cytosol)

3. 3-hydroxyacyl-CoA dehydrogenase (3-oxohexanoyl-CoA), EC 1.1.1.35
   3-Oxohexanoyl-CoA + H+ + NADH <-> (S)-3-Hydroxyhexanoyl-CoA + NAD+  (cytosol)

4. 3-hydroxyacyl-CoA dehydratase (3-hydroxyhexanoyl-CoA), EC 4.2.1.74
   (S)-3-Hydroxyhexanoyl-CoA <-> H2O + Trans-Hex-2-enoyl-CoA  (cytosol)

5. Acyl-CoA dehydrogenase (hexanoyl-CoA), EC 1.3.99.3
   FAD + Hexanoyl-CoA (n-C6:0CoA) <-> FADH2 + Trans-Hex-2-enoyl-CoA  (cytosol)
   Genes: WP_050694375.1

6. Acetyl-CoA C-acyltransferase (hexanoyl-CoA) (r), EC 2.3.1.9
   Acetyl-CoA + Hexanoyl-CoA (n-C6:0CoA) <-> 3-Oxooctanoyl-CoA + CoA  (cytosol)

7. 3-hydroxyacyl-CoA dehydrogenase (3-oxooctanoyl-CoA), EC 1.1.1.35
   3-Oxooctanoyl-CoA + H+ + NADH <-> (S)-3-Hydroxyoctanoyl-CoA + NAD+  (cytosol)

8. 3-hydroxyacyl-CoA dehydratase (3-hydroxyoctanoyl-CoA), EC 4.2.1.74
   (S)-3-Hydroxyoctanoyl-CoA <-> H2O + Trans-Oct-2-enoyl-CoA  (cytosol)

9. Acyl-CoA dehydrogenase (octanoyl-CoA), EC 1.3.99.3
   FAD + Octanoyl-CoA (n-C8:0CoA) <-> FADH2 + Trans-Oct-2-enoyl-CoA  (cytosol)
   Genes: WP_050694375.1

10. Acetyl-CoA carboxylase, EC 6.4.1.2
   Acetyl-CoA + ATP + Bicarbonate -> ADP + H+ + Malonyl-CoA + Phosphate  (cytosol)

11. Acyl-CoA dehydrogenase (decanoyl-CoA), EC 1.3.99.3
   Decanoyl-CoA (n-C10:0CoA) + FAD <-> Trans-Dec-2-enoyl-CoA + FADH2  (cytosol)
   Genes: WP_050694375.1

12. Acyl-CoA dehydrogenase (butanoyl-CoA), EC 1.3.99.3
   Butanoyl-CoA + FAD <-> Crotonoyl-CoA + FADH2  (cytosol)
   Genes: WP_050694375.1

13. Acyl-CoA dehydrogenase (tetradecanoyl-CoA), EC 1.3.99.3
   FAD + Tetradecanoyl-CoA (n-C14:0CoA) <-> FADH2 + Trans-Tetradec-2-enoyl-CoA  (cytosol)
   Genes: WP_050694375.1

14. 3-cis-2-trans-enoyl-CoA isomerase, EC 5.3.3.8
   Tetradecenoyl-CoA (n-C14:1CoA) <-> Trans-Tetradec-2-enoyl-CoA  (cytosol)

15. Acyl-CoA dehydrogenase (hexadecanoyl-CoA), EC 1.3.99.3
   FAD + Palmitoyl-CoA (n-C16:0CoA) <-> FADH2 + Trans-Hexadec-2-enoyl-CoA  (cytosol)
   Genes: WP_050694375.1

16. 3-cis-2-trans-enoyl-CoA isomerase, EC 5.3.3.8
   Hexadecenoyl-CoA (n-C16:1CoA) <-> Trans-Hexadec-2-enoyl-CoA  (cytosol)

17. Acyl-CoA dehydrogenase (octadecanoyl-CoA)
   FAD + Stearoyl-CoA (n-C18:0CoA) <-> FADH2 + Trans-Octadec-2-enoyl-CoA  (cytosol)
   Genes: WP_050694375.1

18. 3-cis-2-trans-enoyl-CoA isomerase, EC 5.3.3.8
   Octadecenoyl-CoA (n-C18:1CoA) <-> Trans-Octadec-2-enoyl-CoA  (cytosol)

19. 3-hydroxyacyl-CoA dehydrogenase (3-oxododecanoyl-CoA), EC 1.1.1.35
   3-Oxododecanoyl-CoA + H+ + NADH <-> (S)-3-Hydroxydodecanoyl-CoA + NAD+  (cytosol)